Lysine metabolism in Homo sapiens
Subsystem of model (MSBIDynamics/HMPV-Host-VBOF), a genome-scale metabolic model of Homo sapiens. It holds 12 reactions and 9 genes.
The model file names no subsystems; reactions are grouped by the subsystem or pathway that their identifiers have in BiGG, VMH, KEGG or MetaCyc, so a group may be only a fragment of its pathway.

reaction | equation | compartment | EC | gene rule | PMID
2OXOADOXm: 2-Oxoadipate:lipoamde 2-oxidoreductase(decarboxylating and acceptor-succinylating) (mitochondria) | 2 Oxoadipate + Coenzyme A + Nicotinamide adenine dinucleotide → CO2 + Glutaryl-CoA mitochondria + Nicotinamide adenine dinucleotide - reduced | mitochondria | 1.2.1.52, 2.3.1.61, 1.8.1.4, 1.2.4.2 | (PDHX and DLD and DLST and OGDH) or (DLST and PDHX and DLD and OGDH) | -
AADSACYCL: AAPSAS | H2O + H+ + 2,3,4,5-Tetrahydropyridine-2-carboxylate → L 2 Aminoadipate 6 semialdehyde | cytosol | 1.4.1.18, 1.2.1.31 | - | -
AASAD3: L-aminoadipate-semialdehyde dehydrogenase (NADH) | L 2 Aminoadipate 6 semialdehyde + H2O + Nicotinamide adenine dinucleotide → L 2 Aminoadipate + 2 H+ + Nicotinamide adenine dinucleotide - reduced | cytosol | 1.2.1.31 | ALDH7A1 | -
2AMADPTm: L-2-aminoadipate shuttle (cytosol/mitochondria) | L 2 Aminoadipate [cytosol] + 2-Oxoglutarate [mitochondria] ⇌ L 2 Aminoadipate [mitochondria] + 2-Oxoglutarate [cytosol] | several | - | SLC25A21 | -
AATA: 2 aminoadipate transaminase | L 2 Aminoadipate + 2-Oxoglutarate → 2 Oxoadipate + L-Glutamate | cytosol | 2.6.1.39 | AADAT or AADAT | -
LYSOXp: L-lysine oxidase, peroxisomal | H2O + L-Lysine + O2 → 6-Amino-2-oxohexanoate + Hydrogen peroxide + Ammonium | peroxisome/glyoxysome | 1.4.3.14 | - | -
PPD2CSPp | 6-Amino-2-oxohexanoate → Delta1-Piperideine-2-carboxylate + H2O | peroxisome/glyoxysome | - | - | -
1PPDCRp: Delta1-piperideine-2-carboxylate reductase, perixosomal | Delta1-Piperideine-2-carboxylate + H+ + Nicotinamide adenine dinucleotide - reduced → L-pipecolic acid; piperidine-2-carboxylic acid + Nicotinamide adenine dinucleotide | peroxisome/glyoxysome | 1.5.1.1, 1.5.1.21 | - | -
LPCOXp: L-pipecolate oxidase, peroxisomal | L-pipecolic acid; piperidine-2-carboxylic acid + O2 → Hydrogen peroxide + H+ + 2,3,4,5-Tetrahydropyridine-2-carboxylate | peroxisome/glyoxysome | 1.5.3.7 | PIPOX | -
SACCD3m: Saccharopine dehydrogenase (NADP, L-lysine forming), mitochondrial | 2-Oxoglutarate + H+ + L-Lysine + Nicotinamide adenine dinucleotide phosphate - reduced → H2O + Nicotinamide adenine dinucleotide phosphate + L Saccharopine | mitochondria | 1.5.1.8 | AASS | -
SACCD4m: Saccharopine dehydrogenase (NAD, L-glutamate forming), mitochondrial | H2O + Nicotinamide adenine dinucleotide phosphate + L Saccharopine → L 2 Aminoadipate 6 semialdehyde + L-Glutamate + H+ + Nicotinamide adenine dinucleotide phosphate - reduced | mitochondria | 1.5.1.9, 1.5.1.10 | AASS | -
AASAD3m: L-aminoadipate-semialdehyde dehydrogenase (NADH), mitochondrial | L 2 Aminoadipate 6 semialdehyde + H2O + Nicotinamide adenine dinucleotide → L 2 Aminoadipate + 2 H+ + Nicotinamide adenine dinucleotide - reduced | mitochondria | 1.2.1.31 | - | -

Genes: SLC25A21, PDHX, DLD, DLST, OGDH, ALDH7A1, AADAT, PIPOX, AASS